One subsystem of iNJ661v_SBML_xml (Fxe/biomodels), a genome-scale metabolic model of Mycobacterium tuberculosis H37Rv: 37 reactions and 15 genes.

1. adentylate kinase GTP, EC 2.7.4.10, 2.7.4.4
   AMP + GTP <=> ADP + GDP  (cytoplasm)
   Genes: adk [Rv0733]

2. adentylate kinase ITP
   AMP + ITP <=> ADP + IDP  (cytoplasm)
   Genes: adk [Rv0733]

3. phosphoribosylaminoimidazole carboxylase, EC 6.3.4.18
   5-amino-1-5-phospho-D-ribosyl-imidazole + ATP + Bicarbonate => 5-phosphoribosyl-5-carboxyaminoimidazole + ADP + H + Phosphate  (cytoplasm)

4. phosphoribosylaminoimidazole carboxylase mutase rxn, EC 5.4.99.18
   5-amino-1-5-phospho-D-ribosyl-imidazole-4-carboxylate <=> 5-phosphoribosyl-5-carboxyaminoimidazole  (cytoplasm)

5. cytidine kinase GTP, EC 2.7.1.213, 2.7.1.48
   Cytidine + GTP => CMP + GDP + H  (cytoplasm)

6. glucose 1 phosphate thymidylyltransferase, EC 2.7.7.24
   dTTP + D-Glucose-1-phosphate + H => dTDPglucose + Diphosphate  (cytoplasm)
   Genes: rmlA [Rv0334]

7. dTDPglucose 4 6 dehydratase, EC 4.2.1.46
   dTDPglucose => dTDP-4-dehydro-6-deoxy-D-glucose + H2O  (cytoplasm)
   Genes: Rv3784 or rmlB [Rv3464] or Rv3468c

8. dTDP 4 dehydrorhamnose 3 5 epimerase, EC 5.1.3.13
   dTDP-4-dehydro-6-deoxy-D-glucose => dTDP-4-dehydro-6-deoxy-L-mannose  (cytoplasm)
   Genes: rmlC [Rv3465]

9. dTDP 4 dehydrorhamnose reductase, EC 1.1.1.133
   dTDP-4-dehydro-6-deoxy-L-mannose + H + Nicotinamide-adenine-dinucleotide-phosphate-reduced => dTDP-L-rhamnose + Nicotinamide-adenine-dinucleotide-phosphate  (cytoplasm)
   Genes: rmlD [Rv3266c]

10. galactose 1 phosphate uridylyltransferase, EC 2.7.7.10, 2.7.7.64
   alpha-D-Galactose-1-phosphate + H + UTP <=> Diphosphate + UDPgalactose  (cytoplasm)
   Genes: galT [Rv0618] and Rv0619

11. UDPglucose 4 epimerase, EC 5.1.3.2
   UDPglucose <=> UDPgalactose  (cytoplasm)
   Genes: galE2 [Rv0501] or galE1 [Rv3634c] or galE3 [Rv0536]

12. guanine deaminase, EC 3.5.4.3
   Guanine + H2O + H => Ammonium + Xanthine  (cytoplasm)

13. xanthine phosphoribosyltransferase, EC 2.4.2.22, 2.4.2.8
   5-Phospho-alpha-D-ribose-1-diphosphate + Xanthine => Diphosphate + Xanthosine-5-phosphate  (cytoplasm)

14. 5 nucleotidase XMP, EC 3.1.3.5
   H2O + Xanthosine-5-phosphate => Phosphate + Xanthosine  (cytoplasm)

15. guanine phosphoribosyltransferase, EC 2.4.2.22, 2.4.2.7, 2.4.2.8
   Guanine + 5-Phospho-alpha-D-ribose-1-diphosphate => GMP + Diphosphate  (cytoplasm)

16. 5 nucleotidase GMP, EC 3.1.3.5
   GMP + H2O => Guanosine + Phosphate  (cytoplasm)

17. guanosine kinase, EC 2.7.1.73
   ATP + Guanosine => ADP + GMP + H  (cytoplasm)

18. 5 nucleotidase AMP, EC 3.1.3.5
   AMP + H2O => Adenosine + Phosphate  (cytoplasm)

19. adenosine kinase, EC 2.7.1.20, 2.7.1.74
   Adenosine + ATP => ADP + AMP + H  (cytoplasm)
   Genes: adoK [Rv2202c]

20. adenosine kinase
   Adenosine + GTP => AMP + GDP + H  (cytoplasm)
   Genes: adoK [Rv2202c]

21. adenosine kinase
   Adenosine + dGTP => AMP + dGDP + H  (cytoplasm)
   Genes: adoK [Rv2202c]

22. 5 nucleotidase dGMP, EC 3.1.3.5, 3.1.3.89
   dGMP + H2O => Deoxyguanosine + Phosphate  (cytoplasm)

23. Nucleoside triphosphate pyrophosphorylase gtp, EC 3.6.1.-, 3.6.1.8, 3.6.1.9
   GTP + H2O => GMP + H + Diphosphate  (cytoplasm)

24. Nucleoside triphosphate pyrophosphorylase dctp, EC 3.6.1.12, 3.6.1.65, 3.6.1.9
   dCTP + H2O => dCMP + H + Diphosphate  (cytoplasm)

25. 5 nucleotidase dCMP, EC 3.1.3.5, 3.1.3.89
   dCMP + H2O => Deoxycytidine + Phosphate  (cytoplasm)

26. Nucleoside triphosphate pyrophosphorylase datp, EC 3.6.1.19, 3.6.1.9
   dATP + H2O => dAMP + H + Diphosphate  (cytoplasm)

27. deoxyadenylate kinase, EC 2.7.4.11, 2.7.4.13, 2.7.4.3
   ATP + dAMP <=> ADP + dADP  (cytoplasm)

28. 5 nucleotidase dAMP, EC 3.1.3.5, 3.1.3.89
   dAMP + H2O => Deoxyadenosine + Phosphate  (cytoplasm)

29. Deoxyadenosine deaminase, EC 3.5.4.4
   Deoxyadenosine + H2O + H => Deoxyinosine + Ammonium  (cytoplasm)

30. Nucleoside triphosphate pyrophosphorylase dttp, EC 3.6.1.19, 3.6.1.9
   dTTP + H2O => dTMP + H + Diphosphate  (cytoplasm)

31. 5 nucleotidase dTMP, EC 3.1.3.35, 3.1.3.5, 3.1.3.89
   dTMP + H2O => Phosphate + Thymidine  (cytoplasm)

32. thymidine kinase ATPthymidine, EC 2.7.1.145, 2.7.1.21
   ATP + Thymidine => ADP + dTMP + H  (cytoplasm)

33. Nucleoside triphosphate pyrophosphorylase utp, EC 3.6.1.8, 3.6.1.9
   H2O + UTP => H + Diphosphate + UMP  (cytoplasm)

34. uridylate kinase UMP
   ATP + UMP => ADP + UDP  (cytoplasm)
   Genes: pyrH [Rv2883c]

35. UDPglucose 6 dehydrogenase, EC 1.1.1.22
   H2O + 2 Nicotinamide-adenine-dinucleotide + UDPglucose => 3 H + 2 Nicotinamide-adenine-dinucleotide-reduced + UDP-D-glucuronate  (cytoplasm)
   Genes: udgA [Rv0322]

36. insosine kinase, EC 2.7.1.73
   ATP + Inosine => ADP + H + IMP  (cytoplasm)

37. 5 nucleotidase IMP, EC 3.1.3.5, 3.1.3.99
   H2O + IMP => Inosine + Phosphate  (cytoplasm)

Subsystem: Nucleotide Sugar Metabolism